Pathway: Cationic antimicrobial peptide (CAMP) resistance - Sphingobacterium sp. 21
KEGG pathway shg01503
Organism: Sphingobacterium sp. 21 (Prokaryotes > Bacteria > Bacteroidota > Sphingobacterium)
Genes are placed on KEGG's reference pathway by orthology. The organism may not use every step.
Class: Human Diseases > Drug resistance: antimicrobial

Cationic antimicrobial peptides (CAMPs) play an important role in host defense against microbial infection and are key components of the innate immune response. These are found among all classes of life ranging from prokaryotes to humans. In addition to the natural peptides, thousands of synthetic variants have been produced. CAMPs weaken the integrity of the bacterial inner and outer membranes and subsequently kill bacterial cells. On the other hand, bacteria have developed a number of mechanisms against CAMPs. These resistance mechanisms include decreased affinity to CAMPs by substitution of anionic cell surface constituents with cationic molecules; biosynthesis and crosslinking of cell envelope components; external trapping mechanisms that bind or neutralize the CAMPs by direct secretion of proteins, or the release of CAMPs binding molecules from the host cell surface; membrane efflux pumps; and production of peptidases.

Interactions and regulation (reference wiring, genes placed by orthology):
- Sph21_0028 [acrA] group (Sph21_0028 [acrA], Sph21_0421 [acrA], Sph21_1124 [acrA], Sph21_1486 [acrA], Sph21_1696 [acrA], Sph21_2597 [acrA], Sph21_2828 [acrA], Sph21_3603 [acrA], Sph21_3635 [acrA], Sph21_4059 [acrA], Sph21_4634 [acrA], Sph21_4898 [acrA]) binds Sph21_0029 [acrB] group (Sph21_0029 [acrB], Sph21_0422 [acrB], Sph21_1123 [acrB], Sph21_1487 [acrB], Sph21_1695 [acrB], Sph21_2598 [acrB], Sph21_2827 [acrB], Sph21_3602 [acrB], Sph21_3636 [acrB], Sph21_4058 [acrB], Sph21_4633 [acrB], Sph21_4897 [acrB]).
- The complex of Sph21_0028 [acrA] group + Sph21_0029 [acrB] group binds Sph21_0030 [tolC] group (Sph21_0030 [tolC], Sph21_0888 [tolC], Sph21_1232 [tolC], Sph21_1674 [tolC], Sph21_1697 [tolC], Sph21_1758 [tolC], Sph21_3416 [tolC], Sph21_3601 [tolC], Sph21_3634 [tolC], Sph21_4057 [tolC], Sph21_4138 [tolC], Sph21_4635 [tolC], Sph21_4864 [tolC]).
- Sph21_1542 [lpxA] activates KDO2-lipid A.

Genes:
- Sph21_2535: cell wall hydrolase/autolysin [K01448; EC 3.5.1.28]
- Sph21_2536: cell wall hydrolase/autolysin [K01448; EC 3.5.1.28]
- Sph21_1406: protease Do [K04771; EC 3.4.21.107]
- Sph21_3618: peptidase S1 and S6 chymotrypsin/Hap [K04771; EC 3.4.21.107]
- Sph21_0028: efflux transporter, RND family, MFP subunit [K03585]
- Sph21_0421: efflux transporter, RND family, MFP subunit [K03585]
- Sph21_1124: efflux transporter, RND family, MFP subunit [K03585]
- Sph21_1486: efflux transporter, RND family, MFP subunit [K03585]
- Sph21_1696: efflux transporter, RND family, MFP subunit [K03585]
- Sph21_2597: efflux transporter, RND family, MFP subunit [K03585]
- Sph21_2828: efflux transporter, RND family, MFP subunit [K03585]
- Sph21_3603: efflux transporter, RND family, MFP subunit [K03585]
- Sph21_3635: efflux transporter, RND family, MFP subunit [K03585]
- Sph21_4059: efflux transporter, RND family, MFP subunit [K03585]
- Sph21_4634: efflux transporter, RND family, MFP subunit [K03585]
- Sph21_4898: efflux transporter, RND family, MFP subunit [K03585]
- Sph21_0029: acriflavin resistance protein [K18138]
- Sph21_0422: transporter, hydrophobe/amphiphile efflux-1 (HAE1) family [K18138]
- Sph21_1123: transporter, hydrophobe/amphiphile efflux-1 (HAE1) family [K18138]
- Sph21_1487: transporter, hydrophobe/amphiphile efflux-1 (HAE1) family [K18138]
- Sph21_1695: acriflavin resistance protein [K18138]
- Sph21_2598: transporter, hydrophobe/amphiphile efflux-1 (HAE1) family [K18138]
- Sph21_2827: transporter, hydrophobe/amphiphile efflux-1 (HAE1) family [K18138]
- Sph21_3602: acriflavin resistance protein [K18138]
- Sph21_3636: transporter, hydrophobe/amphiphile efflux-1 (HAE1) family [K18138]
- Sph21_4058: acriflavin resistance protein [K18138]
- Sph21_4633: acriflavin resistance protein [K18138]
- Sph21_4897: transporter, hydrophobe/amphiphile efflux-1 (HAE1) family [K18138]
- Sph21_0030: outer membrane efflux protein [K12340]
- Sph21_0888: outer membrane efflux protein [K12340]
- Sph21_1232: outer membrane efflux protein [K12340]
- Sph21_1674: outer membrane efflux protein [K12340]
- Sph21_1697: outer membrane efflux protein [K12340]
- Sph21_1758: outer membrane efflux protein [K12340]
- Sph21_3416: outer membrane efflux protein [K12340]
- Sph21_3601: putative outer membrane protein [K12340]
- Sph21_3634: outer membrane efflux protein [K12340]
- Sph21_4057: outer membrane efflux protein [K12340]
- Sph21_4138: outer membrane efflux protein [K12340]
- Sph21_4635: outer membrane efflux protein [K12340]
- Sph21_4864: outer membrane efflux protein [K12340]
- Sph21_1542: acyl-(acyl-carrier-protein)--UDP-N-acetylglucosamine O-acyltransferase [K00677; EC 2.3.1.129]
- Sph21_4054: Lysylphosphatidylglycerol synthetase/UPF0104 [K14205; EC 2.3.2.3]
